Lysine biosynthesis in Rhodotorula toruloides NP11
Subsystem of Rhodosporidium toruloides-GEM_v1.3.0 (SysBioChalmers/MESBcourse), a genome-scale metabolic model of Rhodotorula toruloides NP11. It holds 16 reactions and 15 genes.

reaction | equation | compartment | EC | gene rule | PMID
aspartate kinase | ATP + L-aspartate => 4-phospho-L-aspartate + ADP | cytoplasm | 2.7.2.4 | RHTO_08097 | -
aspartate-semialdehyde dehydrogenase | 4-phospho-L-aspartate + H+ + NADPH => L-aspartate 4-semialdehyde + NADP(+) + phosphate | cytoplasm | 1.2.1.11 | RHTO_06811 | -
homoserine dehydrogenase (NADH) | H+ + L-aspartate 4-semialdehyde + NADH => L-homoserine + NAD | cytoplasm | 1.1.1.3 | RHTO_05802 | -
homoserine dehydrogenase (NADP) | H+ + L-aspartate 4-semialdehyde + NADPH => L-homoserine + NADP(+) | cytoplasm | 1.1.1.3 | RHTO_05802 | -
homocitrate synthase | 2-oxoglutarate + acetyl-CoA + H2O => CoA + H+ + homocitrate | nucleus | 2.3.3.14 | RHTO_06979 | -
homocitrate synthase | 2-oxoglutarate + acetyl-CoA + H2O => CoA + H+ + homocitrate | mitochondrion | 2.3.3.14 | RHTO_06979 | -
2-methylcitrate dehydratase | homocitrate <=> but-1-ene-1,2,4-tricarboxylic acid + H2O | mitochondrion | 4.2.1.36 | RHTO_05318 | -
homoacontinate hydratase | but-1-ene-1,2,4-tricarboxylic acid + H2O <=> homoisocitrate | mitochondrion | 4.2.1.36 | RHTO_00539 or RHTO_05318 or RHTO_08030 | -
homoisocitrate dehydrogenase | homoisocitrate + NAD => 2-oxoadipic acid + CO2 + H+ + NADH | mitochondrion | 1.1.1.87 | RHTO_06717 | -
2-aminoadipate transaminase | 2-oxoadipic acid + L-glutamate <=> 2-oxoglutarate + L-2-aminoadipate | cytoplasm | 2.6.1.39, 2.6.1.57, 2.6.1.7 | RHTO_07353 | -
phenylalanine transaminase | 2-oxoglutarate + L-phenylalanine <=> keto-phenylpyruvate + L-glutamate | cytoplasm | 2.6.1.39, 2.6.1.57 | RHTO_00143 or RHTO_07034 | -
saccharopine dehydrogenase (NADP, L-glutamate forming) | H+ + L-allysine + L-glutamate + NADPH => H2O + L-saccharopine + NADP(+) | cytoplasm | 1.5.1.10 | RHTO_04540 | -
saccharopine dehydrogenase (NAD, L-lysine forming) | H2O + L-saccharopine + NAD => 2-oxoglutarate + H+ + L-lysine + NADH | cytoplasm | 1.5.1.7 | RHTO_03579 | -
tryptophan transaminase | 2-oxoglutarate + L-tryptophan => indole-3-pyruvate + L-glutamate | cytoplasm | 2.6.1.39, 2.6.1.57 | RHTO_00143 or RHTO_07034 | -
tyrosine transaminase | 3-(4-hydroxyphenyl)pyruvate + L-glutamate <=> 2-oxoglutarate + L-tyrosine | cytoplasm | 2.6.1.39, 2.6.1.57 | RHTO_00143 or RHTO_07034 | -
L-aminoadipate-semialdehyde dehydrogenase (NADPH) | ATP + H+ + L-2-aminoadipate + NADPH => AMP + diphosphate + L-allysine + NADP(+) | cytoplasm | 1.2.1.31, 1.2.1.95, 2.7.8.7 | RHTO_01494 and RHTO_06911 | -

Genes: RHTO_07353, RHTO_05318, RHTO_08097, RHTO_06811, RHTO_00539, RHTO_08030, RHTO_06979, RHTO_06717, RHTO_05802, RHTO_01494, RHTO_06911, RHTO_00143, RHTO_07034, RHTO_03579, RHTO_04540